One subsystem of Enterobacter-Hormaechei (paromita98/RECONSTRUCTION-OF-GENOME-SCALE-METABOLIC-MODEL), a genome-scale metabolic model of Enterobacter hormaechei: 21 reactions.

1. UDPglucuronate beta-D-glucuronosyltransferase(acceptor-unspecific), EC 2.4.1.17
   UDPglucuronate + Estrone ⇌ UDP + Estrone glucuronide  (cytosol)

2. UDPglucuronate beta-D-glucuronosyltransferase(acceptor-unspecific), EC 2.4.1.17
   2 H+ + 2 UDPglucuronate + Bilirubin → 2 UDP + Bilirubin-bisglucuronoside  (cytosol)

3. UDPglucuronate beta-D-glucuronosyltransferase(acceptor-unspecific), EC 2.4.1.17
   UDPglucuronate + Androsterone ⇌ UDP + Androsterone glucuronide  (cytosol)

4. 17beta-hydroxysteroid UDP-glucuronosyltransferase, EC 2.4.1.17
   UDPglucuronate + Testosterone ⇌ UDP + Testosterone glucuronide  (cytosol)

5. rxn02078, EC 2.4.1.17
   H+ + UDPglucuronate + Tretin M → UDP + Retinoyl glucuronide  (cytosol)

6. UDPglucuronate beta-D-glucuronosyltransferase(acceptor-unspecific), EC 2.4.1.17
   UDPglucuronate + Estradiol ⇌ UDP + Estradiol-17beta 3-glucuronide  (cytosol)

7. UDPglucuronate beta-D-glucuronosyltransferase(acceptor-unspecific), EC 2.4.1.17
   UDPglucuronate + Etiocholan-3alpha-ol-17-one ⇌ UDP + Etiocholan-3alpha-ol-17-one 3-glucuronide  (cytosol)

8. UDPglucuronate beta-D-glucuronosyltransferase(acceptor-unspecific), EC 2.4.1.17
   UDPglucuronate + 2-Methoxyestrone ⇌ UDP + 2-Methoxyestrone 3-glucuronide  (cytosol)

9. UDPglucuronate beta-D-glucuronosyltransferase(acceptor-unspecific), EC 2.4.1.17
   UDPglucuronate + 2-Methoxyestradiol-17beta ⇌ UDP + 2-Methoxy-estradiol-17beta 3-glucuronide  (cytosol)

10. UDPglucuronate beta-D-glucuronosyltransferase(acceptor-unspecific), EC 2.4.1.17
   UDPglucuronate + Estriol ⇌ UDP + 16-Glucuronide-estriol  (cytosol)

11. UDP-glucuronate beta-D-glucuronosyltransferase, EC 2.4.1.17
   UDPglucuronate + Trichloroethanol ⇌ UDP + Urochloralic acid  (cytosol)

12. 3'-Phosphoadenylylsulfate:phenol sulfotransferase, EC 2.8.2.1
   3-phosphoadenylylsulfate + Phenol → H+ + Adenosine 3-5-bisphosphate + Arylsulfate  (cytosol)

13. rxn11787, EC 2.4.1.17
   UDPglucuronate + SN-38 ⇌ UDP + SN-38G  (cytosol)

14. rxn11789, EC 2.4.1.17
   UDPglucuronate + Codeine ⇌ UDP + Codeine-6-glucuronide  (cytosol)

15. rxn11790, EC 2.4.1.17
   UDPglucuronate + Morphine ⇌ UDP + Morphine-3-glucuronide  (cytosol)

16. rxn11791, EC 2.4.1.17
   UDPglucuronate + Morphine ⇌ UDP + Morphine-6-glucuronide  (cytosol)

17. UDPglucuronate beta-D-glucuronosyltransferase (acceptor-unspecific), EC 2.4.1.17
   UDPglucuronate + ROH ⇌ UDP + Glucuronide  (cytosol)

18. UDP-glucuronate glucuronohydrolase, EC 2.4.1.17
   H2O + UDPglucuronate → UDP + Glucuronate  (cytosol)

19. UDP-glucuronate glucuronohydrolase, EC 2.4.1.17
   H2O + UDPglucuronate → UDP + beta-D-Glucuronic acid  (cytosol)

20. R09426, EC 2.4.1.17
   UDPglucuronate + 4-(Methylnitrosamino)-1-(3-pyridyl)-1-butanol ⇌ UDP + 4-(Methylnitrosamino)-1-(3-pyridyl)-1-butanol glucuronide  (cytosol)

21. R09427, EC 2.4.1.17
   H+ + UDPglucuronate + 4-(Methylnitrosamino)-1-(3-pyridyl)-1-butanol ⇌ UDP + NNAL-N-glucuronide  (cytosol)

Subsystem: thyroid hormone metabolism II (via conjugation and/or degradation)